workspaceWorkingMsiModel25Aug (franciscozorrilla/Chalmers-iGEM2018): Lysine biosynthesis
Organism: an organism or community that the file does not name
15 reactions and 17 genes.

1. aspartate kinase (r_0215), EC 2.7.2.4
   ATP + L-aspartate -> 4-phospho-L-aspartate + ADP  (system)
   Genes: KQC44364.1
   Note: Reaction included by getModelFromHomology

2. aspartate-semialdehyde dehydrogenase (r_0219), EC 1.2.1.11
   4-phospho-L-aspartate + H+ + NADPH -> L-aspartate 4-semialdehyde + NADP(+) + phosphate  (system)
   Genes: KQC44820.1
   Note: Reaction included by getModelFromHomology

3. homoserine dehydrogenase (NADH) (r_0546), EC 1.1.1.3
   H+ + L-aspartate 4-semialdehyde + NADH -> L-homoserine + NAD  (system)
   Genes: KQC42848.1
   Note: Reaction included by getModelFromHomology

4. homoserine dehydrogenase (NADP) (r_0547), EC 1.1.1.3
   H+ + L-aspartate 4-semialdehyde + NADPH -> L-homoserine + NADP(+)  (system)
   Genes: KQC42848.1
   Note: Reaction included by getModelFromHomology

5. 2-aminoadipate transaminase (r_0018), EC 2.6.1.39, 2.6.1.57, 2.6.1.7
   2-oxoadipic acid + L-glutamate <-> 2-oxoglutarate + L-2-aminoadipate  (system)
   Genes: KQC43024.1 or KQC44052.1 or KQC44463.1
   Note: Reaction included by getModelFromHomology

6. homocitrate synthase (r_0543), EC 2.3.3.14
   2-oxoglutarate + acetyl-CoA + H2O -> CoA + H+ + homocitrate  (system)
   Genes: KQC45082.1 or KQC45128.1
   Note: Reaction included by getModelFromHomology

7. 2-methylcitrate dehydratase (r_0027), EC 4.2.1.36
   homocitrate <-> but-1-ene-1,2,4-tricarboxylic acid + H2O  (system)
   Genes: KQC44750.1
   Note: Reaction included by getModelFromHomology

8. homoacontinate hydratase (r_0542), EC 4.2.1.36
   but-1-ene-1,2,4-tricarboxylic acid + H2O <-> homoisocitrate  (system)
   Genes: KQC42388.1 or KQC43149.1 or KQC44750.1
   Note: Reaction included by getModelFromHomology

9. homoisocitrate dehydrogenase (r_0545), EC 1.1.1.87
   homoisocitrate + NAD -> 2-oxoadipic acid + CO2 + H+ + NADH  (system)
   Genes: KQC41021.1 or KQC43295.1
   Note: Reaction included by getModelFromHomology

10. phenylalanine transaminase (r_0851), EC 2.6.1.39, 2.6.1.57
   2-oxoglutarate + L-phenylalanine <-> keto-phenylpyruvate + L-glutamate  (system)
   Genes: KQC44052.1
   Note: Reaction included by getModelFromHomology

11. saccharopine dehydrogenase (NADP, L-glutamate forming) (r_0989), EC 1.5.1.10
   H+ + L-allysine + L-glutamate + NADPH -> H2O + L-saccharopine + NADP(+)  (system)
   Genes: KQC41304.1
   Note: Reaction included by getModelFromHomology

12. saccharopine dehydrogenase (NAD, L-lysine forming) (r_0988), EC 1.5.1.7
   H2O + L-saccharopine + NAD -> 2-oxoglutarate + H+ + L-lysine + NADH  (system)
   Genes: KQC43177.1
   Note: Reaction included by getModelFromHomology

13. tryptophan transaminase (r_1056), EC 2.6.1.39, 2.6.1.57
   2-oxoglutarate + L-tryptophan -> indole-3-pyruvate + L-glutamate  (system)
   Genes: KQC44052.1
   Note: Reaction included by getModelFromHomology

14. tyrosine transaminase (r_1063), EC 2.6.1.39, 2.6.1.57
   3-(4-hydroxyphenyl)pyruvate + L-glutamate <-> 2-oxoglutarate + L-tyrosine  (system)
   Genes: KQC44052.1
   Note: Reaction included by getModelFromHomology

15. L-aminoadipate-semialdehyde dehydrogenase (NADPH) (r_0678), EC 1.2.1.31, 1.2.1.95, 2.7.8.7
   ATP + H+ + L-2-aminoadipate + NADPH -> AMP + diphosphate + L-allysine + NADP(+)  (system)
   Genes: KQC45525.1 and KQC44011.1
   Note: Reaction included by getModelFromHomology